A KEGG organism pathway
Organism: Campylobacter coli 15-537360 (Prokaryotes > Bacteria > Campylobacterota > Campylobacter) (part 1 of 2)
The steps and any description are KEGG's general ones. This genome's genes are matched to them by orthology.

## Reaction sequence 1
1) Pyruvate <=> (S)-2-Acetolactate. (S)-2-Acetolactate + CO2 <=> 2 Pyruvate (R00226, EC 2.2.1.6). Catalysed by acetolactate synthase I/II/III large subunit: N149_1082, N149_1238; acetolactate synthase I/III small subunit: ilvN (N149_1237).
2) (S)-2-Acetolactate <=> 3-Hydroxy-3-methyl-2-oxobutanoic acid (R05071, EC 1.1.1.86). Catalysed by ketol-acid reductoisomerase: ilvC (N149_0602).
3) 3-Hydroxy-3-methyl-2-oxobutanoic acid <=> (R)-2,3-Dihydroxy-3-methylbutanoate. (R)-2,3-Dihydroxy-3-methylbutanoate + NADP+ <=> 3-Hydroxy-3-methyl-2-oxobutanoic acid + NADPH + H+ (R04440, EC 1.1.1.86). Catalysed by ketol-acid reductoisomerase: ilvC.
Alternative to steps 2-3: (S)-2-Acetolactate => (R)-2,3-Dihydroxy-3-methylbutanoate. (R)-2,3-Dihydroxy-3-methylbutanoate + NADP+ <=> (S)-2-Acetolactate + NADPH + H+ (R04439, EC 1.1.1.86). Catalysed by ketol-acid reductoisomerase: ilvC.
4) (R)-2,3-Dihydroxy-3-methylbutanoate <=> 3-Methyl-2-oxobutanoic acid. (R)-2,3-Dihydroxy-3-methylbutanoate <=> 3-Methyl-2-oxobutanoic acid + H2O (R04441, EC 4.2.1.9). Catalysed by dihydroxy-acid dehydratase: ilvD (N149_0015).
5) 3-Methyl-2-oxobutanoic acid <=> L-Valine. L-Valine + 2-Oxoglutarate <=> 3-Methyl-2-oxobutanoic acid + L-Glutamate (R01214, EC 2.6.1.42). Catalysed by branched-chain amino acid aminotransferase: ilvE (N149_0258).
6) New starting compound: 2-Oxobutanoate <=> (S)-2-Aceto-2-hydroxybutanoate. Pyruvate + 2-Oxobutanoate <=> (S)-2-Aceto-2-hydroxybutanoate + CO2 (R08648, EC 2.2.1.6). Catalysed by acetolactate synthase I/II/III large subunit: N149_1082, N149_1238; acetolactate synthase I/III small subunit: ilvN.
7) (S)-2-Aceto-2-hydroxybutanoate <=> (R)-3-Hydroxy-3-methyl-2-oxopentanoate (R05069, EC 1.1.1.86). Catalysed by ketol-acid reductoisomerase: ilvC.
8) (R)-3-Hydroxy-3-methyl-2-oxopentanoate <=> (R)-2,3-Dihydroxy-3-methylpentanoate. (R)-2,3-Dihydroxy-3-methylpentanoate + NADP+ <=> (R)-3-Hydroxy-3-methyl-2-oxopentanoate + NADPH + H+ (R05068, EC 1.1.1.86). Catalysed by ketol-acid reductoisomerase: ilvC.
9) (R)-2,3-Dihydroxy-3-methylpentanoate <=> (S)-3-Methyl-2-oxopentanoic acid. (R)-2,3-Dihydroxy-3-methylpentanoate <=> (S)-3-Methyl-2-oxopentanoic acid + H2O (R05070, EC 4.2.1.9). Catalysed by dihydroxy-acid dehydratase: ilvD.
10) (S)-3-Methyl-2-oxopentanoic acid <=> L-Isoleucine. L-Isoleucine + 2-Oxoglutarate <=> (S)-3-Methyl-2-oxopentanoic acid + L-Glutamate (R02199, EC 2.6.1.42). Catalysed by branched-chain amino acid aminotransferase: ilvE.

## Reaction sequence 2
1) 5-Phospho-alpha-D-ribose 1-diphosphate <=> 1-(5-Phospho-D-ribosyl)-ATP. 1-(5-Phospho-D-ribosyl)-ATP + Diphosphate <=> ATP + 5-Phospho-alpha-D-ribose 1-diphosphate (R01071, EC 2.4.2.17). Catalysed by ATP phosphoribosyltransferase: hisG (N149_0163).
2) 1-(5-Phospho-D-ribosyl)-ATP <=> Phosphoribosyl-AMP. 1-(5-Phospho-D-ribosyl)-ATP + H2O <=> Phosphoribosyl-AMP + Diphosphate (R04035, EC 3.6.1.31). Catalysed by phosphoribosyl-AMP cyclohydrolase / phosphoribosyl-ATP pyrophosphohydrolase: N149_0157.
3) Phosphoribosyl-AMP <=> 5-(5-Phospho-D-ribosylaminoformimino)-1-(5-phosphoribosyl)-imidazole-4-carboxamide. Phosphoribosyl-AMP + H2O <=> 5-(5-Phospho-D-ribosylaminoformimino)-1-(5-phosphoribosyl)-imidazole-4-carboxamide (R04037, EC 3.5.4.19). Catalysed by phosphoribosyl-AMP cyclohydrolase / phosphoribosyl-ATP pyrophosphohydrolase: N149_0157.
4) 5-(5-Phospho-D-ribosylaminoformimino)-1-(5-phosphoribosyl)-imidazole-4-carboxamide <=> N-(5'-Phospho-D-1'-ribulosylformimino)-5-amino-1-(5''-phospho-D-ribosyl)-4-imidazolecarboxamide (R04640, EC 5.3.1.16). Catalysed by phosphoribosylformimino-5-aminoimidazole carboxamide ribotide isomerase: hisA (N149_0159).
5) N-(5'-Phospho-D-1'-ribulosylformimino)-5-amino-1-(5''-phospho-D-ribosyl)-4-imidazolecarboxamide <=> D-erythro-1-(Imidazol-4-yl)glycerol 3-phosphate. N-(5'-Phospho-D-1'-ribulosylformimino)-5-amino-1-(5''-phospho-D-ribosyl)-4-imidazolecarboxamide + L-Glutamine <=> D-erythro-1-(Imidazol-4-yl)glycerol 3-phosphate + 1-(5'-Phosphoribosyl)-5-amino-4-imidazolecarboxamide + L-Glutamate (R04558, EC 4.3.2.10). Catalysed by imidazole glycerol-phosphate synthase subunit HisF: hisF (N149_0158), hisF (N149_1277); imidazole glycerol-phosphate synthase subunit HisH: hisH (N149_0160), hisH (N149_1278).
6) D-erythro-1-(Imidazol-4-yl)glycerol 3-phosphate <=> 3-(Imidazol-4-yl)-2-oxopropyl phosphate. D-erythro-1-(Imidazol-4-yl)glycerol 3-phosphate <=> 3-(Imidazol-4-yl)-2-oxopropyl phosphate + H2O (R03457, EC 4.2.1.19). Catalysed by imidazoleglycerol-phosphate dehydratase / histidinol-phosphatase: hisB (N149_0161).
7) 3-(Imidazol-4-yl)-2-oxopropyl phosphate <=> L-Histidinol phosphate. L-Histidinol phosphate + 2-Oxoglutarate <=> 3-(Imidazol-4-yl)-2-oxopropyl phosphate + L-Glutamate (R03243, EC 2.6.1.9). Catalysed by histidinol-phosphate aminotransferase: N149_0313.
8) L-Histidinol phosphate <=> L-Histidinol. L-Histidinol phosphate + H2O <=> L-Histidinol + Orthophosphate (R03013, EC 3.1.3.15). Catalysed by imidazoleglycerol-phosphate dehydratase / histidinol-phosphatase: hisB.
9) L-Histidinol <=> L-Histidinal. L-Histidinol + NAD+ <=> L-Histidinal + NADH + H+ (R03012, EC 1.1.1.23). Catalysed by histidinol dehydrogenase: hisD (N149_0162).
10) L-Histidinal <=> L-Histidine. L-Histidinal + H2O + NAD+ <=> L-Histidine + NADH + H+ (R01163, EC 1.1.1.23). Catalysed by histidinol dehydrogenase: hisD.

## Reaction sequence 3
1) L-Glutamate <=> L-Glutamyl-tRNA(Glu). tRNA(Glu) + L-Glutamate + ATP <=> L-Glutamyl-tRNA(Glu) + Diphosphate + AMP (R05578, EC 6.1.1.17). Catalysed by glutamyl-tRNA synthetase: N149_0784, N149_1249.
2) L-Glutamyl-tRNA(Glu) <=> (S)-4-Amino-5-oxopentanoate. L-Glutamyl-tRNA(Glu) + NADPH + H+ <=> (S)-4-Amino-5-oxopentanoate + tRNA(Glu) + NADP+ (R04109, EC 1.2.1.70). Catalysed by glutamyl-tRNA reductase: N149_0531.
3) (S)-4-Amino-5-oxopentanoate <=> 5-Aminolevulinate. 5-Aminolevulinate <=> (S)-4-Amino-5-oxopentanoate (R02272, EC 5.4.3.8). Catalysed by glutamate-1-semialdehyde 2,1-aminomutase: hemL (N149_0792).
4) 5-Aminolevulinate <=> Porphobilinogen. 2 5-Aminolevulinate <=> Porphobilinogen + 2 H2O (R00036, EC 4.2.1.24). Catalysed by porphobilinogen synthase: hemB (N149_0928).
5) Porphobilinogen <=> Hydroxymethylbilane. 4 Porphobilinogen + H2O <=> Hydroxymethylbilane + 4 Ammonia (R00084, EC 2.5.1.61). Catalysed by hydroxymethylbilane synthase: hemC (N149_0534).
6) Hydroxymethylbilane <=> Uroporphyrinogen III. Hydroxymethylbilane <=> Uroporphyrinogen III + H2O (R03165, EC 4.2.1.75). Catalysed by uroporphyrinogen-III synthase: N149_1021.
7) Uroporphyrinogen III <=> Coproporphyrinogen III. Uroporphyrinogen III <=> Coproporphyrinogen III + 4 CO2 (R03197, EC 4.1.1.37). Catalysed by uroporphyrinogen decarboxylase: N149_1195.
8) Coproporphyrinogen III <=> Protoporphyrinogen IX. Coproporphyrinogen III + 2 S-Adenosyl-L-methionine <=> Protoporphyrinogen IX + 2 CO2 + 2 L-Methionine + 2 5'-Deoxyadenosine (R06895, EC 1.3.98.3). Catalysed by oxygen-independent coproporphyrinogen III oxidase: hemN (N149_0925).
9) Protoporphyrinogen IX => Protoporphyrin. Protoporphyrinogen IX + 3 Acceptor <=> Protoporphyrin + 3 Reduced acceptor (R12605, EC 1.3.99.-). Catalysed by protoporphyrinogen IX oxidase: hemJ (N149_0359).
10) Protoporphyrin <=> Heme. Protoporphyrin + Fe2+ <=> Heme + 2 H+ (R00310, EC 4.98.1.1). Catalysed by protoporphyrin/coproporphyrin ferrochelatase: N149_0494.

## Reaction sequence 4
1) Phosphoenolpyruvate + D-Erythrose 4-phosphate <=> 2-Dehydro-3-deoxy-D-arabino-heptonate 7-phosphate. Phosphoenolpyruvate + D-Erythrose 4-phosphate + H2O <=> 2-Dehydro-3-deoxy-D-arabino-heptonate 7-phosphate + Orthophosphate (R01826, EC 2.5.1.54). Catalysed by 3-deoxy-7-phosphoheptulonate synthase: N149_0670.
2) 2-Dehydro-3-deoxy-D-arabino-heptonate 7-phosphate <=> 3-Dehydroquinate. 2-Dehydro-3-deoxy-D-arabino-heptonate 7-phosphate <=> 3-Dehydroquinate + Orthophosphate (R03083, EC 4.2.3.4). Catalysed by 3-dehydroquinate synthase: N149_0941.
3) 3-Dehydroquinate <=> 3-Dehydroshikimate. 3-Dehydroquinate <=> 3-Dehydroshikimate + H2O (R03084, EC 4.2.1.10). Catalysed by 3-dehydroquinate dehydratase II: aroQ (N149_0064).
4) 3-Dehydroshikimate <=> Shikimate. Shikimate + NADP+ <=> 3-Dehydroshikimate + NADPH + H+ (R02413, EC 1.1.1.25). Catalysed by shikimate dehydrogenase: N149_0402.
5) Shikimate <=> Shikimate 3-phosphate. ATP + Shikimate <=> ADP + Shikimate 3-phosphate (R02412, EC 2.7.1.71). Catalysed by shikimate kinase: N149_0384.
6) Shikimate 3-phosphate <=> 5-O-(1-Carboxyvinyl)-3-phosphoshikimate. Phosphoenolpyruvate + Shikimate 3-phosphate <=> Orthophosphate + 5-O-(1-Carboxyvinyl)-3-phosphoshikimate (R03460, EC 2.5.1.19). Catalysed by 3-phosphoshikimate 1-carboxyvinyltransferase: aroA (N149_0870).
7) 5-O-(1-Carboxyvinyl)-3-phosphoshikimate <=> Chorismate. 5-O-(1-Carboxyvinyl)-3-phosphoshikimate <=> Chorismate + Orthophosphate (R01714, EC 4.2.3.5). Catalysed by chorismate synthase: aroC (N149_0119).

## Reaction sequence 5
1) Chorismate <=> Anthranilate. Chorismate + Ammonia <=> Anthranilate + Pyruvate + H2O (R00985, EC 4.1.3.27). Catalysed by anthranilate synthase component I: N149_0343; anthranilate synthase/phosphoribosyltransferase: trpD (N149_0344). Alternatively: Chorismate + L-Glutamine <=> Anthranilate + Pyruvate + L-Glutamate (R00986, EC 4.1.3.27). Catalysed by anthranilate synthase component I: N149_0343; anthranilate synthase/phosphoribosyltransferase: trpD.
2) Anthranilate <=> N-(5-Phospho-D-ribosyl)anthranilate. N-(5-Phospho-D-ribosyl)anthranilate + Diphosphate <=> Anthranilate + 5-Phospho-alpha-D-ribose 1-diphosphate (R01073, EC 2.4.2.18). Catalysed by anthranilate synthase/phosphoribosyltransferase: trpD.
3) N-(5-Phospho-D-ribosyl)anthranilate <=> 1-(2-Carboxyphenylamino)-1-deoxy-D-ribulose 5-phosphate (R03509, EC 5.3.1.24). Catalysed by phosphoribosylanthranilate isomerase: N149_0345.
4) 1-(2-Carboxyphenylamino)-1-deoxy-D-ribulose 5-phosphate <=> Indoleglycerol phosphate. 1-(2-Carboxyphenylamino)-1-deoxy-D-ribulose 5-phosphate <=> Indoleglycerol phosphate + CO2 + H2O (R03508, EC 4.1.1.48). Catalysed by indole-3-glycerol phosphate synthase: trpC (N149_0490).
5) Indoleglycerol phosphate <=> L-Tryptophan. L-Serine + Indoleglycerol phosphate <=> L-Tryptophan + D-Glyceraldehyde 3-phosphate + H2O (R02722, EC 4.2.1.20). Catalysed by tryptophan synthase alpha chain: N149_0347; tryptophan synthase beta chain: trpB (N149_0346).

## Reaction sequence 6
1) L-Aspartate <=> 4-Phospho-L-aspartate. ATP + L-Aspartate <=> ADP + 4-Phospho-L-aspartate (R00480, EC 2.7.2.4). Catalysed by aspartate kinase: N149_1230.
2) 4-Phospho-L-aspartate <=> L-Aspartate 4-semialdehyde. L-Aspartate 4-semialdehyde + Orthophosphate + NADP+ <=> 4-Phospho-L-aspartate + NADPH + H+ (R02291, EC 1.2.1.11). Catalysed by aspartate-semialdehyde dehydrogenase: N149_0958.
3) L-Aspartate 4-semialdehyde <=> L-Homoserine. L-Homoserine + NAD+ <=> L-Aspartate 4-semialdehyde + NADH + H+ (R01773, EC 1.1.1.3). Catalysed by homoserine dehydrogenase: N149_1560. Alternatively: L-Homoserine + NADP+ <=> L-Aspartate 4-semialdehyde + NADPH + H+ (R01775, EC 1.1.1.3). Catalysed by homoserine dehydrogenase: N149_1560.
4) L-Homoserine <=> O-Phospho-L-homoserine. ATP + L-Homoserine <=> ADP + O-Phospho-L-homoserine (R01771, EC 2.7.1.39). Catalysed by homoserine kinase: N149_1576.
5) O-Phospho-L-homoserine <=> L-Threonine. O-Phospho-L-homoserine + H2O <=> L-Threonine + Orthophosphate (R01466, EC 4.2.3.1). Catalysed by threonine synthase: N149_0754.

## Reaction sequence 7
1) 3-Methyl-2-oxobutanoic acid + Acetyl-CoA <=> alpha-Isopropylmalate. alpha-Isopropylmalate + CoA <=> Acetyl-CoA + 3-Methyl-2-oxobutanoic acid + H2O (R01213, EC 2.3.3.13). Catalysed by 2-isopropylmalate synthase: N149_0533, leuA (N149_1676).
2) alpha-Isopropylmalate <=> (2R,3S)-3-Isopropylmalate. alpha-Isopropylmalate <=> 2-Isopropylmaleate + H2O (R03968, EC 4.2.1.33). Catalysed by 3-isopropylmalate/(R)-2-methylmalate dehydratase large subunit: leuC (N149_1674); 3-isopropylmalate/(R)-2-methylmalate dehydratase small subunit: leuD (N149_1673). Then: (2R,3S)-3-Isopropylmalate <=> 2-Isopropylmaleate + H2O (R04001, EC 4.2.1.33). Catalysed by 3-isopropylmalate/(R)-2-methylmalate dehydratase large subunit: leuC; 3-isopropylmalate/(R)-2-methylmalate dehydratase small subunit: leuD.
3) (2R,3S)-3-Isopropylmalate => 4-Methyl-2-oxopentanoate. (2R,3S)-3-Isopropylmalate + NAD+ <=> (2S)-2-Isopropyl-3-oxosuccinate + NADH + H+ (R04426, EC 1.1.1.85). Catalysed by 3-isopropylmalate dehydrogenase: leuB (N149_1675). Then: 4-Methyl-2-oxopentanoate + CO2 <=> (2S)-2-Isopropyl-3-oxosuccinate (R01652). Non-enzymatic.

## Reaction sequence 8
1) D-Glucose 1-phosphate <=> dTDP-glucose. dTTP + D-Glucose 1-phosphate <=> Diphosphate + dTDP-glucose (R02328, EC 2.7.7.24). Catalysed by glucose-1-phosphate thymidylyltransferase: rfbA (N149_1392).
2) dTDP-glucose <=> dTDP-4-oxo-6-deoxy-D-glucose. dTDP-glucose <=> dTDP-4-oxo-6-deoxy-D-glucose + H2O (R06513, EC 4.2.1.46). Catalysed by dTDP-glucose 4,6-dehydratase: rfbB (N149_1389).
3) dTDP-4-oxo-6-deoxy-D-glucose <=> dTDP-4-dehydro-beta-L-rhamnose (R06514, EC 5.1.3.13). Catalysed by dTDP-4-dehydrorhamnose 3,5-epimerase: rfbC (N149_1391).
4) dTDP-4-dehydro-beta-L-rhamnose <=> dTDP-L-rhamnose. dTDP-L-rhamnose + NADP+ <=> dTDP-4-dehydro-beta-L-rhamnose + NADPH + H+ (R02777, EC 1.1.1.133). Catalysed by dTDP-4-dehydrorhamnose reductase: rfbD (N149_1390).

## Reaction sequence 9
1) L-Serine <=> O-Acetyl-L-serine. L-Serine + Acetyl-CoA <=> O-Acetyl-L-serine + CoA (R00586, EC 2.3.1.30). Catalysed by serine O-acetyltransferase: cysE (N149_0704).
2) O-Acetyl-L-serine + Hydrogen sulfide <=> L-Cysteine. O-Acetyl-L-serine + Hydrogen sulfide <=> L-Cysteine + Acetate (R00897, EC 2.5.1.47). Catalysed by cysteine synthase: cysK (N149_0886).

## Reaction sequence 10 (genes listed for only part of it)
1) GTP <=> 2,5-Diamino-6-(5-phospho-D-ribosylamino)pyrimidin-4(3H)-one. GTP + 4 H2O <=> Formate + 2,5-Diamino-6-(5-phospho-D-ribosylamino)pyrimidin-4(3H)-one + 2 Orthophosphate (R00425, EC 3.5.4.25). Catalysed by GTP cyclohydrolase II: ribA (N149_0929); 3,4-dihydroxy 2-butanone 4-phosphate synthase / GTP cyclohydrolase II: N149_1240.
2) 2,5-Diamino-6-(5-phospho-D-ribosylamino)pyrimidin-4(3H)-one <=> 5-Amino-6-(5'-phosphoribosylamino)uracil. 2,5-Diamino-6-(5-phospho-D-ribosylamino)pyrimidin-4(3H)-one + H2O <=> 5-Amino-6-(5'-phosphoribosylamino)uracil + Ammonia (R03459, EC 3.5.4.26). Catalysed by diaminohydroxyphosphoribosylaminopyrimidine deaminase / 5-amino-6-(5-phosphoribosylamino)uracil reductase: ribD (N149_0131).
3) 5-Amino-6-(5'-phosphoribosylamino)uracil <=> 5-Amino-6-(5'-phospho-D-ribitylamino)uracil. 5-Amino-6-(5'-phospho-D-ribitylamino)uracil + NADP+ <=> 5-Amino-6-(5'-phosphoribosylamino)uracil + NADPH + H+ (R03458, EC 1.1.1.193). Catalysed by diaminohydroxyphosphoribosylaminopyrimidine deaminase / 5-amino-6-(5-phosphoribosylamino)uracil reductase: ribD.
4) 5-Amino-6-(5'-phospho-D-ribitylamino)uracil <=> 5-Amino-6-(1-D-ribitylamino)uracil. Reaction R07280. No gene is listed for this step.
5) New starting compound: D-Ribulose 5-phosphate <=> L-3,4-Dihydroxybutan-2-one 4-phosphate. D-Ribulose 5-phosphate <=> L-3,4-Dihydroxybutan-2-one 4-phosphate + Formate (R07281, EC 4.1.99.12). Catalysed by 3,4-dihydroxy 2-butanone 4-phosphate synthase / GTP cyclohydrolase II: N149_1240.
6) 5-Amino-6-(1-D-ribitylamino)uracil + L-3,4-Dihydroxybutan-2-one 4-phosphate <=> 6,7-Dimethyl-8-(D-ribityl)lumazine. 5-Amino-6-(1-D-ribitylamino)uracil + L-3,4-Dihydroxybutan-2-one 4-phosphate <=> 6,7-Dimethyl-8-(D-ribityl)lumazine + 2 H2O + Orthophosphate (R04457, EC 2.5.1.78). Catalysed by 6,7-dimethyl-8-ribityllumazine synthase: N149_0380.
7) 6,7-Dimethyl-8-(D-ribityl)lumazine <=> Riboflavin. 2 6,7-Dimethyl-8-(D-ribityl)lumazine <=> Riboflavin + 5-Amino-6-(1-D-ribitylamino)uracil (R00066, EC 2.5.1.9). Catalysed by riboflavin synthase: ribE (N149_1161).
8) Riboflavin <=> FMN. ATP + Riboflavin <=> ADP + FMN (R00549, EC 2.7.1.26). Catalysed by riboflavin kinase / FMN adenylyltransferase: N149_1223.
9) FMN <=> FAD. ATP + FMN <=> Diphosphate + FAD (R00161, EC 2.7.7.2). Catalysed by riboflavin kinase / FMN adenylyltransferase: N149_1223.

## Reaction sequence 11 (genes listed for only part of it)
1) D-Glyceraldehyde 3-phosphate + Pyruvate <=> 1-Deoxy-D-xylulose 5-phosphate. Pyruvate + D-Glyceraldehyde 3-phosphate <=> 1-Deoxy-D-xylulose 5-phosphate + CO2 (R05636, EC 2.2.1.7). Catalysed by 1-deoxy-D-xylulose-5-phosphate synthase: N149_0317.
2) 1-Deoxy-D-xylulose 5-phosphate <=> 2-C-Methyl-D-erythritol 4-phosphate. 2-C-Methyl-D-erythritol 4-phosphate + NADP+ <=> 1-Deoxy-D-xylulose 5-phosphate + NADPH + H+ (R05688, EC 1.1.1.267). Catalysed by 1-deoxy-D-xylulose-5-phosphate reductoisomerase: N149_1309.
3) 2-C-Methyl-D-erythritol 4-phosphate <=> 4-(Cytidine 5'-diphospho)-2-C-methyl-D-erythritol. 2-C-Methyl-D-erythritol 4-phosphate + CTP <=> 4-(Cytidine 5'-diphospho)-2-C-methyl-D-erythritol + Diphosphate (R05633, EC 2.7.7.60). Catalysed by 2-C-methyl-D-erythritol 4-phosphate cytidylyltransferase / 2-C-methyl-D-erythritol 2,4-cyclodiphosphate synthase: N149_0153.
4) 4-(Cytidine 5'-diphospho)-2-C-methyl-D-erythritol <=> 2-Phospho-4-(cytidine 5'-diphospho)-2-C-methyl-D-erythritol. 4-(Cytidine 5'-diphospho)-2-C-methyl-D-erythritol + ATP <=> 2-Phospho-4-(cytidine 5'-diphospho)-2-C-methyl-D-erythritol + ADP (R05634, EC 2.7.1.148). Catalysed by 4-diphosphocytidyl-2-C-methyl-D-erythritol kinase: N149_1048.
5) 2-Phospho-4-(cytidine 5'-diphospho)-2-C-methyl-D-erythritol <=> 2-C-Methyl-D-erythritol 2,4-cyclodiphosphate. 2-Phospho-4-(cytidine 5'-diphospho)-2-C-methyl-D-erythritol <=> 2-C-Methyl-D-erythritol 2,4-cyclodiphosphate + CMP (R05637, EC 4.6.1.12). Catalysed by 2-C-methyl-D-erythritol 4-phosphate cytidylyltransferase / 2-C-methyl-D-erythritol 2,4-cyclodiphosphate synthase: N149_0153.
6) 2-C-Methyl-D-erythritol 2,4-cyclodiphosphate <=> 1-Hydroxy-2-methyl-2-butenyl 4-diphosphate. 2-C-Methyl-D-erythritol 2,4-cyclodiphosphate + 2 Reduced ferredoxin <=> 1-Hydroxy-2-methyl-2-butenyl 4-diphosphate + H2O + 2 Oxidized ferredoxin (R08689, EC 1.17.7.1). Catalysed by (E)-4-hydroxy-3-methylbut-2-enyl-diphosphate synthase: ispG (N149_0641). Alternatively: 1-Hydroxy-2-methyl-2-butenyl 4-diphosphate + H2O + Oxidized flavodoxin <=> 2-C-Methyl-D-erythritol 2,4-cyclodiphosphate + Reduced flavodoxin (R10859, EC 1.17.7.3). Catalysed by (E)-4-hydroxy-3-methylbut-2-enyl-diphosphate synthase: ispG.
7) 1-Hydroxy-2-methyl-2-butenyl 4-diphosphate <=> Isopentenyl diphosphate. 1-Hydroxy-2-methyl-2-butenyl 4-diphosphate + 2 Reduced ferredoxin + 2 H+ <=> Isopentenyl diphosphate + 2 Oxidized ferredoxin + H2O (R05884, EC 1.17.7.4). Catalysed by 4-hydroxy-3-methylbut-2-en-1-yl diphosphate reductase: N149_0869.
8) Isopentenyl diphosphate <=> Dimethylallyl diphosphate. Reaction R01123. No gene is listed for this step.

## Reaction sequence 12 (genes listed for only part of it)
1) L-Aspartate <=> 4-Phospho-L-aspartate. Reaction R00480 (N149_1230), as in step 1 of reaction sequence 6.
2) 4-Phospho-L-aspartate <=> L-Aspartate 4-semialdehyde. Reaction R02291 (N149_0958), as in step 2 of reaction sequence 6.
3) L-Aspartate 4-semialdehyde <=> (2S,4S)-4-Hydroxy-2,3,4,5-tetrahydrodipicolinate. L-Aspartate 4-semialdehyde + Pyruvate <=> (2S,4S)-4-Hydroxy-2,3,4,5-tetrahydrodipicolinate + H2O (R10147, EC 4.3.3.7). Catalysed by 4-hydroxy-tetrahydrodipicolinate synthase: N149_0748.
4) (2S,4S)-4-Hydroxy-2,3,4,5-tetrahydrodipicolinate <=> 2,3,4,5-Tetrahydrodipicolinate. 2,3,4,5-Tetrahydrodipicolinate + NAD+ + H2O <=> (2S,4S)-4-Hydroxy-2,3,4,5-tetrahydrodipicolinate + NADH + H+ (R04198, EC 1.17.1.8). Catalysed by 4-hydroxy-tetrahydrodipicolinate reductase: N149_0209. Alternatively: 2,3,4,5-Tetrahydrodipicolinate + NADP+ + H2O <=> (2S,4S)-4-Hydroxy-2,3,4,5-tetrahydrodipicolinate + NADPH + H+ (R04199, EC 1.17.1.8). Catalysed by 4-hydroxy-tetrahydrodipicolinate reductase: N149_0209.
5) 2,3,4,5-Tetrahydrodipicolinate <=> LL-2,6-Diaminoheptanedioate. Reaction R07613. No gene is listed for this step.
6) LL-2,6-Diaminoheptanedioate <=> meso-2,6-Diaminoheptanedioate (R02735, EC 5.1.1.7). Catalysed by diaminopimelate epimerase: N149_1474.
7) meso-2,6-Diaminoheptanedioate <=> L-Lysine. meso-2,6-Diaminoheptanedioate <=> L-Lysine + CO2 (R00451, EC 4.1.1.20). Catalysed by diaminopimelate decarboxylase: lysA (N149_0310).

## Reaction sequence 13 (genes listed for only part of it)
1) Ammonia <=> L-Glutamine. ATP + L-Glutamate + Ammonia <=> ADP + Orthophosphate + L-Glutamine (R00253, EC 6.3.1.2). Catalysed by glutamine synthetase: glnA (N149_0653).
2) L-Glutamine <=> Carbamoyl phosphate. 2 ATP + L-Glutamine + HCO3- + H2O <=> 2 ADP + Orthophosphate + L-Glutamate + Carbamoyl phosphate (R00575, EC 6.3.5.5). Catalysed by carbamoyl-phosphate synthase large subunit: carB (N149_0274); carbamoyl-phosphate synthase small subunit: carA (N149_1443).
3) Carbamoyl phosphate <=> L-Citrulline. Carbamoyl phosphate + L-Ornithine <=> Orthophosphate + L-Citrulline (R01398, EC 2.1.3.3). Catalysed by ornithine carbamoyltransferase: argF (N149_0927).
4) L-Citrulline <=> N-(L-Arginino)succinate. ATP + L-Citrulline + L-Aspartate <=> AMP + Diphosphate + N-(L-Arginino)succinate (R01954, EC 6.3.4.5). Catalysed by argininosuccinate synthase: N149_0630.
5) N-(L-Arginino)succinate <=> L-Arginine. N-(L-Arginino)succinate <=> Fumarate + L-Arginine (R01086, EC 4.3.2.1). Catalysed by argininosuccinate lyase: argH (N149_0904).
6) L-Arginine <=> CO2 + Ammonia. Reaction R13308. No gene is listed for this step.

## Reaction sequence 14 (genes listed for only part of it)
1) Acetyl-CoA + Oxaloacetate <=> Citrate. Citrate + CoA <=> Acetyl-CoA + H2O + Oxaloacetate (R00351, EC 2.3.3.1, 2.3.3.5). Catalysed by citrate synthase: N149_1634; 2-methylcitrate synthase: N149_0270.
2) Citrate <=> cis-Aconitate. Citrate <=> cis-Aconitate + H2O (R01325, EC 4.2.1.3). Catalysed by aconitate hydratase 2 / 2-methylisocitrate dehydratase: N149_0775.
3) cis-Aconitate <=> Isocitrate. Isocitrate <=> cis-Aconitate + H2O (R01900, EC 4.2.1.3). Catalysed by aconitate hydratase 2 / 2-methylisocitrate dehydratase: N149_0775.
4) Isocitrate <=> Glyoxylate. Reaction R00479. No gene is listed for this step.
5) Acetyl-CoA + Glyoxylate => (S)-Malate. Reaction R00472 or R00473 then R10612. No gene is listed for this step.
6) (S)-Malate <=> Oxaloacetate. (S)-Malate + NAD+ <=> Oxaloacetate + NADH + H+ (R00342, EC 1.1.1.37). Catalysed by malate dehydrogenase: N149_0521.

## Reaction sequence 15 (genes listed for only part of it)
1) L-Valine <=> 3-Methyl-2-oxobutanoic acid. Reaction R01214 (ilvE), as in step 5 of reaction sequence 1.
2) 3-Methyl-2-oxobutanoic acid <=> 2-Dehydropantoate. 5,10-Methylenetetrahydrofolate + 3-Methyl-2-oxobutanoic acid + H2O <=> Tetrahydrofolate + 2-Dehydropantoate (R01226, EC 2.1.2.11). Catalysed by 3-methyl-2-oxobutanoate hydroxymethyltransferase: panB (N149_0294).
3) 2-Dehydropantoate <=> (R)-Pantoate. Reaction R02472. No gene is listed for this step.
4) New starting compound: L-Aspartate <=> beta-Alanine. L-Aspartate <=> beta-Alanine + CO2 (R00489, EC 4.1.1.11). Catalysed by aspartate 1-decarboxylase: N149_0292.
5) (R)-Pantoate + beta-Alanine <=> Pantothenate. ATP + (R)-Pantoate + beta-Alanine <=> AMP + Diphosphate + Pantothenate (R02473, EC 6.3.2.1). Catalysed by pantoate--beta-alanine ligase: N149_0293.

## Reaction sequence 16
1) Dimethylallyl diphosphate + Isopentenyl diphosphate <=> Geranyl diphosphate. Dimethylallyl diphosphate + Isopentenyl diphosphate <=> Diphosphate + Geranyl diphosphate (R01658, EC 2.5.1.1). Catalysed by geranylgeranyl diphosphate synthase, type II: N149_0109.
2) Geranyl diphosphate + Isopentenyl diphosphate <=> trans,trans-Farnesyl diphosphate. Geranyl diphosphate + Isopentenyl diphosphate <=> Diphosphate + trans,trans-Farnesyl diphosphate (R02003, EC 2.5.1.10). Catalysed by geranylgeranyl diphosphate synthase, type II: N149_0109.
3) trans,trans-Farnesyl diphosphate + Isopentenyl diphosphate <=> Geranylgeranyl diphosphate. trans,trans-Farnesyl diphosphate + Isopentenyl diphosphate <=> Diphosphate + Geranylgeranyl diphosphate (R02061, EC 2.5.1.29). Catalysed by geranylgeranyl diphosphate synthase, type II: N149_0109.

## Further reactions
trans-Anhydromevalonate 5-phosphate <=> Isopentenyl phosphate. trans-Anhydromevalonate 5-phosphate <=> Isopentenyl phosphate + CO2 (R12895, EC 4.1.1.126). Catalysed by flavin prenyltransferase: N149_0709.
2-Phosphoglycolate <=> Glycolate. 2-Phosphoglycolate + H2O <=> Glycolate + Orthophosphate (R01334, EC 3.1.3.18). Catalysed by phosphoglycolate phosphatase: N149_1185, N149_1425.
Glycolate + Oxygen <=> Glyoxylate + Hydrogen peroxide (R00475, EC 1.1.3.15). Catalysed by glycolate dehydrogenase FAD-linked subunit: N149_1156; glycolate dehydrogenase iron-sulfur subunit: N149_0924.
Hydrogen peroxide <=> Oxygen. 2 Hydrogen peroxide <=> Oxygen + 2 H2O (R00009, EC 1.11.1.6). Catalysed by catalase: N149_1350, N149_1504.
Glycine <=> L-Serine. 5,10-Methylenetetrahydrofolate + Glycine + H2O <=> Tetrahydrofolate + L-Serine (R00945, EC 2.1.2.1). Catalysed by glycine hydroxymethyltransferase: N149_0399.
Demethylmenaquinol <=> Menaquinol. Demethylmenaquinol + S-Adenosyl-L-methionine <=> Menaquinol + S-Adenosyl-L-homocysteine (R09736, EC 2.1.1.163). Catalysed by demethylmenaquinone methyltransferase / 2-methoxy-6-polyprenyl-1,4-benzoquinol methylase: ubiE (N149_0320).
4-Hydroxybenzoate + all-trans-Polyprenyl diphosphate <=> 4-Hydroxy-3-polyprenylbenzoate. all-trans-Polyprenyl diphosphate + 4-Hydroxybenzoate <=> 4-Hydroxy-3-polyprenylbenzoate + Diphosphate (R05000, EC 2.5.1.39). Catalysed by 4-hydroxybenzoate polyprenyltransferase: N149_1545.
4-Hydroxy-3-polyprenylbenzoate <=> 2-Polyprenylphenol. 2-Polyprenylphenol + CO2 <=> 4-Hydroxy-3-polyprenylbenzoate (R04985, EC 4.1.1.98). Catalysed by 4-hydroxy-3-polyprenylbenzoate decarboxylase: N149_0535; flavin prenyltransferase: N149_0709.
2-Methoxy-6-all-trans-polyprenyl-1,4-benzoquinol <=> 5-Methoxy-2-methyl-3-(all-trans-polyprenyl)benzene-1,4-diol. S-Adenosyl-L-methionine + 2-Methoxy-6-all-trans-polyprenyl-1,4-benzoquinol <=> S-Adenosyl-L-homocysteine + 5-Methoxy-2-methyl-3-(all-trans-polyprenyl)benzene-1,4-diol (R09737, EC 2.1.1.201). Catalysed by demethylmenaquinone methyltransferase / 2-methoxy-6-polyprenyl-1,4-benzoquinol methylase: ubiE.
D-Mannose 6-phosphate <=> D-Mannose 1-phosphate (R01818, EC 5.4.2.8). Catalysed by phosphomannomutase / phosphoglucomutase: N149_1368.
D-Mannose 1-phosphate <=> GDP-mannose. GTP + D-Mannose 1-phosphate <=> Diphosphate + GDP-mannose (R00885, EC 2.7.7.13). Catalysed by mannose-1-phosphate guanylyltransferase: N149_1090.
Anthraniloyl-CoA <=> 2-Methylquinolin-4-ol. Anthraniloyl-CoA + 2 Malonyl-CoA <=> 2-Methylquinolin-4-ol + 3 CO2 + 3 CoA (R12049, EC 2.3.1.-). Catalysed by acyl carrier protein: acpP (N149_0436), N149_1263.
Indoleglycerol phosphate <=> Indole. Indoleglycerol phosphate <=> Indole + D-Glyceraldehyde 3-phosphate (R02340, EC 4.2.1.20). Catalysed by tryptophan synthase alpha chain: N149_0347; tryptophan synthase beta chain: trpB.

The pathway described above: Biosynthesis of secondary metabolites - Campylobacter coli 15-537360
KEGG pathway ccq01110
Class: Pathway map
